Cardiolipin Biosynthesis CL(a-13:0/i-12:0/i-21:0/a-21:0)[rac] (SMP0430906)

Organism: Mus musculus
Category: Metabolite Pathway / Metabolic

Description:
Cardiolipin (CL) is an important component of the inner mitochondrial membrane where it constitutes about 20% of the total lipid composition. It is essential for the optimal function of numerous enzymes that are involved in mitochondrial energy metabolism (Wikipedia). Cardiolipin biosynthesis occurs mainly in the mitochondria, but there also exists an alternative synthesis route for CDP-diacylglycerol that takes place in the endoplasmic reticulum. This second route may supplement this pathway. All membrane-localized enzymes are coloured dark green in the image. First, dihydroxyacetone phosphate (or glycerone phosphate) from glycolysis is used by the cytosolic enzyme glycerol-3-phosphate dehydrogenase [NAD(+)] to synthesize sn-glycerol 3-phosphate. Second, the mitochondrial outer membrane enzyme glycerol-3-phosphate acyltransferase esterifies an acyl-group to the sn-1 position of sn-glycerol 3-phosphate to form 1-acyl-sn-glycerol 3-phosphate (lysophosphatidic acid or LPA). Third, the enzyme 1-acyl-sn-glycerol-3-phosphate acyltransferase converts LPA into phosphatidic acid (PA or 1,2-diacyl-sn-glycerol 3-phosphate) by esterifying an acyl-group to the sn-2 position of the glycerol backbone. PA is then transferred to the inner mitochondrial membrane to continue cardiolipin synthesis. Fourth, magnesium-dependent phosphatidate cytidylyltransferase catalyzes the conversion of PA into CDP-diacylglycerol. Fifth, CDP-diacylglycerol--glycerol-3-phosphate 3-phosphatidyltransferase synthesizes phosphatidylglycerophosphate (PGP). Sixth, phosphatidylglycerophosphatase and protein-tyrosine phosphatase dephosphorylates PGP to form phosphatidylglycerol (PG). Last, cardiolipin synthase catalyzes the synthesis of cardiolipin by transferring a phosphatidyl group from a second CDP-diacylglycerol to PG. It requires a divalent metal cation cofactor.

Proteins:
Glycerol-3-phosphate dehydrogenase [NAD(+)], cytoplasmic (Gpd1, P13707); Glycerol-3-phosphate dehydrogenase [NAD(+)], cytoplasmic (Gpd1, Q5DTS5); 1-Acyl-sn-glycerol-3-phosphate acyltransferase epsilon (Agpat5, Q9D1E8); 1-acyl-sn-glycerol-3-phosphate acyltransferase epsilon (Agpat5, Q8CGN6); Phosphatidate cytidylyltransferase 2 (Cds2, Q99L43); Phosphatidate cytidylyltransferase 2 (Cds2, Q6NSU1); CDP-diacylglycerol--glycerol-3-phosphate 3-phosphatidyltransferase, mitochondrial (Pgs1, Q8BHF7); CDP-diacylglycerol--glycerol-3-phosphate 3-phosphatidyltransferase, mitochondrial (Pgs1, Q8R4R7); Phosphatidylglycerophosphatase and protein-tyrosine phosphatase 1 (Ptpmt1, Q66GT5); Phosphatidylglycerophosphatase and protein-tyrosine phosphatase 1 (Ptpmt1, Q9D622); Glycerol-3-phosphate acyltransferase; Cardiolipin synthase

Genes in the diagram:
Gpam, Crls1

Metabolites:
Anteisotridecanoyl-CoA; CDP-DG(a-13:0/i-12:0); CDP-DG(i-21:0/a-21:0); Coenzyme A; Cytidine monophosphate; Cytidine triphosphate; Dihydroxyacetone phosphate; Glycerol 3-phosphate; Hydrogen Ion; Isododecanoyl-CoA; LysoPA(a-13:0/0:0); NAD; NADH; PA(a-13:0/i-12:0); PG(16:0/16:0); PGP(a-13:0/i-12:0); Phosphate; Pyrophosphate; Water

Reactions among these elements:
1. Dihydroxyacetone phosphate + NADH => Glycerol 3-phosphate + NAD; catalysed by Glycerol-3-phosphate dehydrogenase [NAD(+)], cytoplasmic (Gpd1)
2. Anteisotridecanoyl-CoA + Glycerol 3-phosphate => Coenzyme A + LysoPA(a-13:0/0:0); catalysed by Glycerol-3-phosphate acyltransferase
3. LysoPA(a-13:0/0:0) + Isododecanoyl-CoA => PA(a-13:0/i-12:0) + Coenzyme A; catalysed by 1-Acyl-sn-glycerol-3-phosphate acyltransferase epsilon
4. Cytidine triphosphate + PA(a-13:0/i-12:0) => Pyrophosphate + CDP-DG(a-13:0/i-12:0); catalysed by Phosphatidate cytidylyltransferase 2
5. CDP-DG(a-13:0/i-12:0) + Glycerol 3-phosphate => PGP(a-13:0/i-12:0) + Cytidine monophosphate; catalysed by CDP-diacylglycerol--glycerol-3-phosphate 3-phosphatidyltransferase, mitochondrial

References:
PMID 3027100, PMID 3755721, PMID 3015943, PMID 1721057, PMID 16682971, PMID 16141072